Biosynthesis of vancomycin group antibiotics - Mycobacterium sp. MOTT36Y
KEGG pathway mmm01055
Organism: Mycobacterium sp. MOTT36Y (Prokaryotes > Bacteria > Actinomycetota > Mycobacterium)
Derived from the reference map by orthology, which does not show that the pathway is active here.
Class: Metabolism > Metabolism of terpenoids and polyketides

## Reactions
- dTDP-glucose => dTDP-4-oxo-6-deoxy-D-glucose. dTDP-glucose <=> dTDP-4-oxo-6-deoxy-D-glucose + H2O (R06513, EC 4.2.1.46). Catalysed by dTDP-glucose 4,6-dehydratase: W7S_21460, W7S_23350.

## Other genes on the map
- W7S_12435: hypothetical protein [K16444; EC 2.4.1.310]
